A KEGG organism pathway
Organism: Yersinia canariae (Prokaryotes > Bacteria > Enterobacteria > Yersinia)
Genes are placed on KEGG's reference pathway by orthology. The organism may not use every step.
Only part of this genome's gene assignments is listed here.

## Reaction sequence 1
1. alpha-D-Glucose => alpha-D-Glucose 6-phosphate. ATP + alpha-D-Glucose <=> ADP + alpha-D-Glucose 6-phosphate (R01786, EC 2.7.1.2). Catalysed by glucokinase: F0T03_06865.
2. alpha-D-Glucose 6-phosphate <=> D-Fructose 6-phosphate (R13199, EC 5.3.1.9). Catalysed by glucose-6-phosphate isomerase: F0T03_19925.
3. D-Fructose 6-phosphate => D-Fructose 1,6-bisphosphate. ATP + D-Fructose 6-phosphate <=> ADP + D-Fructose 1,6-bisphosphate (R00756, EC 2.7.1.11). Catalysed by 6-phosphofructokinase 1: pfkA (F0T03_00455).
4. D-Fructose 1,6-bisphosphate <=> Glycerone phosphate + D-Glyceraldehyde 3-phosphate (R01068, EC 4.1.2.13). Catalysed by fructose-bisphosphate aldolase, class II: fbaA (F0T03_17640).
5. Glycerone phosphate <=> D-Glyceraldehyde 3-phosphate. D-Glyceraldehyde 3-phosphate <=> Glycerone phosphate (R01015, EC 5.3.1.1). Catalysed by triosephosphate isomerase (TIM): tpiA (F0T03_00470).
6. D-Glyceraldehyde 3-phosphate <=> 3-Phospho-D-glyceroyl phosphate. D-Glyceraldehyde 3-phosphate + Orthophosphate + NAD+ <=> 3-Phospho-D-glyceroyl phosphate + NADH + H+ (R01061, EC 1.2.1.12). Catalysed by glyceraldehyde 3-phosphate dehydrogenase (phosphorylating): gapA (F0T03_11540).
7. 3-Phospho-D-glyceroyl phosphate <=> 3-Phospho-D-glycerate. ATP + 3-Phospho-D-glycerate <=> ADP + 3-Phospho-D-glyceroyl phosphate (R01512, EC 2.7.2.3). Catalysed by phosphoglycerate kinase: F0T03_17645.
8. 3-Phospho-D-glycerate <=> 2-Phospho-D-glycerate. 2-Phospho-D-glycerate <=> 3-Phospho-D-glycerate (R01518, EC 5.4.2.11, 5.4.2.12). Catalysed by 2,3-bisphosphoglycerate-dependent phosphoglycerate mutase: gpmA (F0T03_15220); 2,3-bisphosphoglycerate-independent phosphoglycerate mutase: gpmM (F0T03_00395); 2,3-bisphosphoglycerate-dependent phosphoglycerate mutase: gpmB (F0T03_03565).
9. 2-Phospho-D-glycerate <=> Phosphoenolpyruvate. 2-Phospho-D-glycerate <=> Phosphoenolpyruvate + H2O (R00658, EC 4.2.1.11). Catalysed by enolase 1/2/3: F0T03_04315.
10. Phosphoenolpyruvate => Pyruvate. ATP + Pyruvate <=> ADP + Phosphoenolpyruvate (R00200, EC 2.7.1.40). Catalysed by pyruvate kinase: pykF (F0T03_10220), pyk (F0T03_11735).

## Reaction sequence 2
1. Acetyl-CoA + Oxaloacetate <=> Citrate. Citrate + CoA <=> Acetyl-CoA + H2O + Oxaloacetate (R00351, EC 2.3.3.1). Catalysed by citrate synthase: F0T03_15370.
2. Citrate => Isocitrate. Citrate <=> cis-Aconitate + H2O (R01325, EC 4.2.1.3). Catalysed by aconitate hydratase: acnA (F0T03_11180); aconitate hydratase 2 / 2-methylisocitrate dehydratase: acnB (F0T03_04115). Then: Isocitrate <=> cis-Aconitate + H2O (R01900, EC 4.2.1.3). Catalysed by aconitate hydratase: acnA; aconitate hydratase 2 / 2-methylisocitrate dehydratase: acnB. Alternatively: Citrate <=> Isocitrate (R01324, EC 4.2.1.3). Catalysed by aconitate hydratase: acnA; aconitate hydratase 2 / 2-methylisocitrate dehydratase: acnB.
3. Isocitrate => 2-Oxoglutarate. Isocitrate + NADP+ <=> Oxalosuccinate + NADPH + H+ (R01899, EC 1.1.1.42). Catalysed by isocitrate dehydrogenase: F0T03_09200. Then: Oxalosuccinate <=> 2-Oxoglutarate + CO2 (R00268, EC 1.1.1.42). Catalysed by isocitrate dehydrogenase: F0T03_09200. Alternatively: Isocitrate + NADP+ <=> 2-Oxoglutarate + CO2 + NADPH + H+ (R00267, EC 1.1.1.42). Catalysed by isocitrate dehydrogenase: F0T03_09200.
4. 2-Oxoglutarate + Enzyme N6-(lipoyl)lysine => [Dihydrolipoyllysine-residue succinyltransferase] S-succinyldihydrolipoyllysine. 2-Oxoglutarate + Thiamin diphosphate <=> 3-Carboxy-1-hydroxypropyl-ThPP + CO2 (R00621, EC 1.2.4.2). Catalysed by 2-oxoglutarate dehydrogenase E1 component: sucA (F0T03_15345). Then: 3-Carboxy-1-hydroxypropyl-ThPP + Enzyme N6-(lipoyl)lysine <=> [Dihydrolipoyllysine-residue succinyltransferase] S-succinyldihydrolipoyllysine + Thiamin diphosphate (R03316, EC 1.2.4.2). Catalysed by 2-oxoglutarate dehydrogenase E1 component: sucA. Alternatively: 2-Oxoglutarate + Enzyme N6-(lipoyl)lysine <=> [Dihydrolipoyllysine-residue succinyltransferase] S-succinyldihydrolipoyllysine + CO2 (R01700, EC 1.2.4.2). Catalysed by 2-oxoglutarate dehydrogenase E1 component: sucA.
5. [Dihydrolipoyllysine-residue succinyltransferase] S-succinyldihydrolipoyllysine => Succinyl-CoA + Enzyme N6-(dihydrolipoyl)lysine. Succinyl-CoA + Enzyme N6-(dihydrolipoyl)lysine <=> CoA + [Dihydrolipoyllysine-residue succinyltransferase] S-succinyldihydrolipoyllysine (R02570, EC 2.3.1.61). Catalysed by 2-oxoglutarate dehydrogenase E2 component (dihydrolipoamide succinyltransferase): odhB (F0T03_15340).
6. Enzyme N6-(dihydrolipoyl)lysine => Enzyme N6-(lipoyl)lysine. Enzyme N6-(dihydrolipoyl)lysine + NAD+ <=> Enzyme N6-(lipoyl)lysine + NADH + H+ (R07618, EC 1.8.1.4). Catalysed by dihydrolipoyl dehydrogenase: F0T03_00645, lpdA (F0T03_04095).
7. Succinyl-CoA <=> Succinate. ATP + Succinate + CoA <=> ADP + Orthophosphate + Succinyl-CoA (R00405, EC 6.2.1.5). Catalysed by succinyl-CoA synthetase alpha subunit: sucD (F0T03_15330); succinyl-CoA synthetase beta subunit: sucC (F0T03_15335).
8. Succinate <=> Fumarate. Quinone + Succinate <=> Hydroquinone + Fumarate (R02164, EC 1.3.5.1). Catalysed by succinate dehydrogenase flavoprotein subunit: sdhA (F0T03_15355); succinate dehydrogenase iron-sulfur subunit: F0T03_15350; succinate dehydrogenase cytochrome b subunit: sdhC (F0T03_15365); succinate dehydrogenase membrane anchor subunit: sdhD (F0T03_15360); succinate dehydrogenase flavoprotein subunit: frdA (F0T03_02375); succinate dehydrogenase iron-sulfur subunit: F0T03_02370; succinate dehydrogenase subunit C: frdC (F0T03_02365); succinate dehydrogenase subunit D: frdD (F0T03_02360).
9. Fumarate <=> (S)-Malate. (S)-Malate <=> Fumarate + H2O (R01082, EC 4.2.1.2). Catalysed by fumarate hydratase, class I: F0T03_04740, F0T03_21010; fumarate hydratase, class II: fumC (F0T03_10930).
10. (S)-Malate <=> Oxaloacetate. (S)-Malate + NAD+ <=> Oxaloacetate + NADH + H+ (R00342, EC 1.1.1.37). Catalysed by malate dehydrogenase: mdh (F0T03_02645).

## Reaction sequence 3
1. beta-D-Glucose 6-phosphate => D-Glucono-1,5-lactone 6-phosphate. beta-D-Glucose 6-phosphate + NADP+ <=> D-Glucono-1,5-lactone 6-phosphate + NADPH + H+ (R02736, EC 1.1.1.363, 1.1.1.49). Catalysed by glucose-6-phosphate 1-dehydrogenase: zwf (F0T03_11720). Alternatively: beta-D-Glucose 6-phosphate + NAD+ <=> D-Glucono-1,5-lactone 6-phosphate + NADH + H+ (R10907, EC 1.1.1.363). Catalysed by glucose-6-phosphate 1-dehydrogenase: zwf.
2. D-Glucono-1,5-lactone 6-phosphate => 6-Phospho-D-gluconate. D-Glucono-1,5-lactone 6-phosphate + H2O <=> 6-Phospho-D-gluconate (R02035, EC 3.1.1.31). Catalysed by 6-phosphogluconolactonase: F0T03_19505.
3. 6-Phospho-D-gluconate => D-Ribulose 5-phosphate. 6-Phospho-D-gluconate + NADP+ <=> D-Ribulose 5-phosphate + CO2 + NADPH + H+ (R01528, EC 1.1.1.44). Catalysed by 6-phosphogluconate dehydrogenase: gndA (F0T03_14205). Alternatively: 6-Phospho-D-gluconate + NAD+ <=> D-Ribulose 5-phosphate + CO2 + NADH + H+ (R10221, EC 1.1.1.343). Catalysed by 6-phosphogluconate dehydrogenase: gndA.

## Reaction sequence 4
1. Acetyl-CoA + Oxaloacetate <=> Citrate. Reaction R00351 (F0T03_15370), as in step 1 of reaction sequence 2.
2. Citrate => cis-Aconitate. Reaction R01325 (acnA, acnB), as in step 2 of reaction sequence 2.
3. cis-Aconitate => Isocitrate. Reaction R01900 (acnA, acnB), as in step 2 of reaction sequence 2.
4. Isocitrate => Glyoxylate. Isocitrate <=> Succinate + Glyoxylate (R00479, EC 4.1.3.1). Catalysed by isocitrate/methylisocitrate lyase: aceA (F0T03_19985).
5. Acetyl-CoA + Glyoxylate <=> (S)-Malate. (S)-Malate + CoA <=> Acetyl-CoA + H2O + Glyoxylate (R00472, EC 2.3.3.9). Catalysed by malate synthase: aceB (F0T03_19990).
6. (S)-Malate <=> Oxaloacetate. Reaction R00342 (mdh), as in step 10 of reaction sequence 2.

## Reaction sequence 5
1. Glycine + Lipoylprotein <=> [Protein]-S8-aminomethyldihydrolipoyllysine + CO2 (R03425, EC 1.4.4.2). Catalysed by glycine cleavage system P protein (glycine dehydrogenase): gcvP (F0T03_17550).
2. [Protein]-S8-aminomethyldihydrolipoyllysine + Tetrahydrofolate <=> Dihydrolipoylprotein + 5,10-Methylenetetrahydrofolate + Ammonia (R04125, EC 2.1.2.10). Catalysed by glycine cleavage system T protein (aminomethyltransferase): gcvT (F0T03_17560).
3. Dihydrolipoylprotein => Lipoylprotein. Dihydrolipoylprotein + NAD+ <=> Lipoylprotein + NADH + H+ (R03815, EC 1.8.1.4). Catalysed by dihydrolipoyl dehydrogenase: F0T03_00645, lpdA.
4. From the substrate of step 2: Glycine + Tetrahydrofolate => Ammonia + 5,10-Methylenetetrahydrofolate. Glycine + Tetrahydrofolate + NAD+ <=> 5,10-Methylenetetrahydrofolate + Ammonia + CO2 + NADH + H+ (R01221, EC 1.4.1.27). Catalysed by glycine cleavage system P protein (glycine dehydrogenase): gcvP; dihydrolipoyl dehydrogenase: F0T03_00645, lpdA; glycine cleavage system T protein (aminomethyltransferase): gcvT; glycine cleavage system H protein: gcvH (F0T03_17555).

## Reaction sequence 6
1. Pyruvate + Thiamin diphosphate => 2-(alpha-Hydroxyethyl)thiamine diphosphate. Pyruvate + Thiamin diphosphate <=> 2-(alpha-Hydroxyethyl)thiamine diphosphate + CO2 (R00014, EC 1.2.4.1). Catalysed by pyruvate dehydrogenase E1 component: aceE (F0T03_04085).
2. 2-(alpha-Hydroxyethyl)thiamine diphosphate + Enzyme N6-(lipoyl)lysine <=> [Dihydrolipoyllysine-residue acetyltransferase] S-acetyldihydrolipoyllysine + Thiamin diphosphate (R03270, EC 1.2.4.1). Catalysed by pyruvate dehydrogenase E1 component: aceE.
3. [Dihydrolipoyllysine-residue acetyltransferase] S-acetyldihydrolipoyllysine => Acetyl-CoA + Enzyme N6-(dihydrolipoyl)lysine. Acetyl-CoA + Enzyme N6-(dihydrolipoyl)lysine <=> CoA + [Dihydrolipoyllysine-residue acetyltransferase] S-acetyldihydrolipoyllysine (R02569, EC 2.3.1.12). Catalysed by pyruvate dehydrogenase E2 component (dihydrolipoyllysine-residue acetyltransferase): aceF (F0T03_04090).
- Alternative to steps 1-3: Pyruvate => Acetyl-CoA. Pyruvate + CoA + NAD+ <=> Acetyl-CoA + CO2 + NADH + H+ (R00209, EC 1.2.1.104). Catalysed by pyruvate dehydrogenase E1 component: aceE; dihydrolipoyl dehydrogenase: F0T03_00645, lpdA; pyruvate dehydrogenase E2 component (dihydrolipoyllysine-residue acetyltransferase): aceF. Alternatively: 2 Reduced ferredoxin + Acetyl-CoA + CO2 + 2 H+ <=> 2 Oxidized ferredoxin + Pyruvate + CoA (R01196, EC 1.2.7.1). Catalysed by pyruvate-ferredoxin/flavodoxin oxidoreductase: nifJ (F0T03_10560). Alternatively: Pyruvate + CoA + Oxidized flavodoxin <=> Acetyl-CoA + CO2 + Reduced flavodoxin (R10866, EC 1.2.8.1). Catalysed by pyruvate-ferredoxin/flavodoxin oxidoreductase: nifJ.
4. Enzyme N6-(dihydrolipoyl)lysine => Enzyme N6-(lipoyl)lysine. Reaction R07618 (F0T03_00645, lpdA), as in step 6 of reaction sequence 2.

## Reaction sequence 7
1. L-Serine => O-Acetyl-L-serine. L-Serine + Acetyl-CoA <=> O-Acetyl-L-serine + CoA (R00586, EC 2.3.1.30). Catalysed by serine O-acetyltransferase: cysE (F0T03_00420).
2. O-Acetyl-L-serine + Hydrogen sulfide => L-Cysteine. O-Acetyl-L-serine + Hydrogen sulfide <=> L-Cysteine + Acetate (R00897, EC 2.5.1.47). Catalysed by cysteine synthase: F0T03_16235.

## Reaction sequence 8
1. Acetyl-CoA <=> Acetyl phosphate. Acetyl-CoA + Orthophosphate <=> CoA + Acetyl phosphate (R00230, EC 2.3.1.8). Catalysed by phosphate acetyltransferase: F0T03_07600.
2. Acetyl phosphate <=> Acetate. ATP + Acetate <=> ADP + Acetyl phosphate (R00315, EC 2.7.2.1). Catalysed by acetate kinase: F0T03_07605.

## Reaction sequence 9 (genes listed for only part of it)
1. Acetyl-CoA <=> Pyruvate. Reaction R01196 (nifJ), as in the alternative to steps 1-3 of reaction sequence 6. Alternatively: Reaction R10866 (nifJ), as in the alternative to steps 1-3 of reaction sequence 6.
2. Pyruvate => Phosphoenolpyruvate. ATP + Pyruvate + H2O <=> AMP + Phosphoenolpyruvate + Orthophosphate (R00199, EC 2.7.9.2). Catalysed by pyruvate, water dikinase: ppsA (F0T03_10150).
3. Phosphoenolpyruvate => Oxaloacetate. Orthophosphate + Oxaloacetate <=> H2O + Phosphoenolpyruvate + CO2 (R00345, EC 4.1.1.31). Catalysed by phosphoenolpyruvate carboxylase: F0T03_00590.
4. Oxaloacetate <=> (S)-Malate. Reaction R00342 (mdh), as in step 10 of reaction sequence 2.
5. (S)-Malate <=> Fumarate. Reaction R01082 (F0T03_04740, F0T03_21010, fumC), as in step 9 of reaction sequence 2.
6. Fumarate <=> Succinate. Reaction R02164 (sdhA, F0T03_15350, sdhC, sdhD, frdA, F0T03_02370, frdC, frdD), as in step 8 of reaction sequence 2.
7. Succinate <=> Succinyl-CoA. Reaction R00405 (sucD, sucC), as in step 7 of reaction sequence 2.
8. Succinyl-CoA <=> 2-Oxoglutarate. Reaction R01197.
9. 2-Oxoglutarate <=> Isocitrate. Reaction R00267 (F0T03_09200), as in step 3 of reaction sequence 2.
10. Isocitrate => cis-Aconitate. Reaction R01900 (acnA, acnB), as in step 2 of reaction sequence 2.
11. cis-Aconitate => Citrate. Reaction R01325 (acnA, acnB), as in step 2 of reaction sequence 2.
12. Citrate => (3S)-Citryl-CoA. Reaction R01322.
13. (3S)-Citryl-CoA => Oxaloacetate + Acetyl-CoA. Reaction R00354.

## Reaction sequence 10 (genes listed for only part of it)
1. beta-D-Glucose 6-phosphate => D-Glucono-1,5-lactone 6-phosphate. Reaction R02736 (zwf), as in step 1 of reaction sequence 3. Alternatively: Reaction R10907 (zwf), as in step 1 of reaction sequence 3.
2. D-Glucono-1,5-lactone 6-phosphate => 6-Phospho-D-gluconate. Reaction R02035 (F0T03_19505), as in step 2 of reaction sequence 3.
3. 6-Phospho-D-gluconate => D-Ribulose 5-phosphate. Reaction R01528 (gndA), as in step 3 of reaction sequence 3. Alternatively: Reaction R10221 (gndA), as in step 3 of reaction sequence 3.
4. D-Ribulose 5-phosphate <=> D-Xylulose 5-phosphate. Reaction R01529.
5. From the product of step 3: D-Ribulose 5-phosphate <=> D-Ribose 5-phosphate. D-Ribose 5-phosphate <=> D-Ribulose 5-phosphate (R01056, EC 5.3.1.6). Catalysed by ribose 5-phosphate isomerase A: rpiA (F0T03_17610).
6. D-Ribose 5-phosphate + D-Xylulose 5-phosphate <=> Sedoheptulose 7-phosphate + D-Glyceraldehyde 3-phosphate. Reaction R01641.
7. Sedoheptulose 7-phosphate + D-Glyceraldehyde 3-phosphate <=> D-Erythrose 4-phosphate + D-Fructose 6-phosphate (R08575, EC 2.2.1.2). Catalysed by transaldolase: tal (F0T03_03615).
8. D-Erythrose 4-phosphate + D-Xylulose 5-phosphate <=> D-Fructose 6-phosphate + D-Glyceraldehyde 3-phosphate. Reaction R01067.
9. D-Fructose 6-phosphate <=> alpha-D-Glucose 6-phosphate. Reaction R13199 (F0T03_19925), as in step 2 of reaction sequence 1.
10. alpha-D-Glucose 6-phosphate <=> beta-D-Glucose 6-phosphate (R02739, EC 5.3.1.9). Catalysed by glucose-6-phosphate isomerase: F0T03_19925.

## Reaction sequence 11 (genes listed for only part of it)
1. CO2 + D-Ribulose 1,5-bisphosphate => 3-Phospho-D-glycerate. Reaction R00024.
2. 3-Phospho-D-glycerate <=> 3-Phospho-D-glyceroyl phosphate. Reaction R01512 (F0T03_17645), as in step 7 of reaction sequence 1.
3. 3-Phospho-D-glyceroyl phosphate <=> D-Glyceraldehyde 3-phosphate. Reaction R01061 (gapA), as in step 6 of reaction sequence 1.
4. D-Glyceraldehyde 3-phosphate <=> Glycerone phosphate. Reaction R01015 (tpiA), as in step 5 of reaction sequence 1.
5. D-Glyceraldehyde 3-phosphate + Glycerone phosphate <=> D-Fructose 1,6-bisphosphate. Reaction R01068 (fbaA), as in step 4 of reaction sequence 1.
6. D-Fructose 1,6-bisphosphate => D-Fructose 6-phosphate. D-Fructose 1,6-bisphosphate + H2O <=> D-Fructose 6-phosphate + Orthophosphate (R00762, EC 3.1.3.11). Catalysed by fructose-1,6-bisphosphatase II: glpX (F0T03_00495); fructose-1,6-bisphosphatase I: F0T03_02620.
7. D-Fructose 6-phosphate + D-Glyceraldehyde 3-phosphate <=> D-Erythrose 4-phosphate + D-Xylulose 5-phosphate. Reaction R01067.
8. D-Erythrose 4-phosphate + Glycerone phosphate => Sedoheptulose 1,7-bisphosphate. Sedoheptulose 1,7-bisphosphate <=> Glycerone phosphate + D-Erythrose 4-phosphate (R01829, EC 4.1.2.13). Catalysed by fructose-bisphosphate aldolase, class II: fbaA.
9. From the product of step 7: D-Erythrose 4-phosphate + D-Fructose 6-phosphate <=> Sedoheptulose 7-phosphate + D-Glyceraldehyde 3-phosphate. Reaction R08575 (tal), as in step 7 of reaction sequence 10.
10. From the product of step 8: Sedoheptulose 1,7-bisphosphate => Sedoheptulose 7-phosphate. Reaction R01845.
11. Sedoheptulose 7-phosphate + D-Glyceraldehyde 3-phosphate <=> D-Ribose 5-phosphate + D-Xylulose 5-phosphate. Reaction R01641.
12. D-Ribose 5-phosphate <=> D-Ribulose 5-phosphate. Reaction R01056 (rpiA), as in step 5 of reaction sequence 10.
13. From the product of step 11: D-Xylulose 5-phosphate <=> D-Ribulose 5-phosphate. Reaction R01529.
14. D-Ribulose 5-phosphate => D-Ribulose 1,5-bisphosphate. Reaction R01523.

## Reaction sequence 12 (genes listed for only part of it)
1. 3-Phospho-D-glycerate => 3-Phosphonooxypyruvate. 3-Phospho-D-glycerate + NAD+ <=> 3-Phosphonooxypyruvate + NADH + H+ (R01513, EC 1.1.1.95). Catalysed by D-3-phosphoglycerate dehydrogenase / 2-oxoglutarate reductase: serA (F0T03_17605).
2. 3-Phosphonooxypyruvate => O-Phospho-L-serine. O-Phospho-L-serine + 2-Oxoglutarate <=> 3-Phosphonooxypyruvate + L-Glutamate (R04173, EC 2.6.1.52). Catalysed by phosphoserine aminotransferase: serC (F0T03_08510).
3. O-Phospho-L-serine => L-Serine. Reaction R00582.

## Further reactions
- Acetyl-CoA => Malonyl-CoA. ATP + Acetyl-CoA + HCO3- <=> ADP + Orthophosphate + Malonyl-CoA (R00742, EC 6.4.1.2). Catalysed by acetyl-CoA carboxylase, biotin carboxylase subunit: accC (F0T03_19675); acetyl-CoA carboxylase carboxyl transferase subunit alpha: accA (F0T03_16960); acetyl-CoA carboxylase carboxyl transferase subunit beta: accD (F0T03_07510); acetyl-CoA carboxylase biotin carboxyl carrier protein: accB (F0T03_19670).
- 3-Hydroxypropionyl-CoA => Propenoyl-CoA. 3-Hydroxypropionyl-CoA <=> Propenoyl-CoA + H2O (R03045, EC 4.2.1.17). Catalysed by 3-hydroxyacyl-CoA dehydrogenase / enoyl-CoA hydratase / 3-hydroxybutyryl-CoA epimerase: fadJ (F0T03_07340); 3-hydroxyacyl-CoA dehydrogenase / enoyl-CoA hydratase / 3-hydroxybutyryl-CoA epimerase / enoyl-CoA isomerase: fadB (F0T03_01365).
- (R)-Methylmalonyl-CoA <=> Succinyl-CoA (R00833, EC 5.4.99.2). Catalysed by methylmalonyl-CoA mutase: scpA (F0T03_09940).
- Crotonoyl-CoA <=> (S)-3-Hydroxybutanoyl-CoA. (S)-3-Hydroxybutanoyl-CoA <=> Crotonoyl-CoA + H2O (R03026, EC 4.2.1.17). Catalysed by 3-hydroxyacyl-CoA dehydrogenase / enoyl-CoA hydratase / 3-hydroxybutyryl-CoA epimerase: fadJ; 3-hydroxyacyl-CoA dehydrogenase / enoyl-CoA hydratase / 3-hydroxybutyryl-CoA epimerase / enoyl-CoA isomerase: fadB.
- (S)-3-Hydroxybutanoyl-CoA <=> Acetoacetyl-CoA. (S)-3-Hydroxybutanoyl-CoA + NAD+ <=> Acetoacetyl-CoA + NADH + H+ (R01975, EC 1.1.1.35). Catalysed by 3-hydroxyacyl-CoA dehydrogenase / enoyl-CoA hydratase / 3-hydroxybutyryl-CoA epimerase: fadJ; 3-hydroxyacyl-CoA dehydrogenase / enoyl-CoA hydratase / 3-hydroxybutyryl-CoA epimerase / enoyl-CoA isomerase: fadB.
- Acetoacetyl-CoA <=> Acetyl-CoA. 2 Acetyl-CoA <=> CoA + Acetoacetyl-CoA (R00238, EC 2.3.1.9). Catalysed by acetyl-CoA C-acetyltransferase: F0T03_19975.
- Hydrogen peroxide => Oxygen. 2 Hydrogen peroxide <=> Oxygen + 2 H2O (R00009, EC 1.11.1.6). Catalysed by catalase: F0T03_07810.
- Glycine => L-Serine. 5,10-Methylenetetrahydrofolate + Glycine + H2O <=> Tetrahydrofolate + L-Serine (R00945, EC 2.1.2.1). Catalysed by glycine hydroxymethyltransferase: F0T03_05705.
- (S)-Malate <=> Pyruvate. (S)-Malate + NAD+ <=> Pyruvate + CO2 + NADH + H+ (R00214, EC 1.1.1.38). Catalysed by malate dehydrogenase (oxaloacetate-decarboxylating): F0T03_14355.
- Acetate => Acetyl-CoA. ATP + Acetate + CoA <=> AMP + Diphosphate + Acetyl-CoA (R00235, EC 6.2.1.1). Catalysed by acetyl-CoA synthetase: acs (F0T03_01430).
- CO2 => Formate. CO2 + Hydrogen <=> Formate (R12754, EC 1.17.98.5). Catalysed by formate dehydrogenase (hydrogenase) / hydrogen-dependent carbon dioxide reductase: F0T03_02285.
- 10-Formyltetrahydrofolate => 5,10-Methenyltetrahydrofolate. 5,10-Methenyltetrahydrofolate + H2O <=> 10-Formyltetrahydrofolate + H+ (R01655, EC 3.5.4.9). Catalysed by methylenetetrahydrofolate dehydrogenase (NADP+) / methenyltetrahydrofolate cyclohydrolase: folD (F0T03_15850).
- 5,10-Methenyltetrahydrofolate => 5,10-Methylenetetrahydrofolate. 5,10-Methylenetetrahydrofolate + NADP+ <=> 5,10-Methenyltetrahydrofolate + NADPH (R01220, EC 1.5.1.5). Catalysed by methylenetetrahydrofolate dehydrogenase (NADP+) / methenyltetrahydrofolate cyclohydrolase: folD.
- 5,10-Methylenetetrahydrofolate => 5-Methyltetrahydrofolate. 5-Methyltetrahydrofolate + NAD+ <=> 5,10-Methylenetetrahydrofolate + NADH + H+ (R07168, EC 1.5.1.54). Catalysed by methylenetetrahydrofolate reductase (NADH): metF (F0T03_00580).
- Propanoyl-CoA => Propenoyl-CoA. Electron-transferring flavoprotein + Propanoyl-CoA <=> Reduced electron-transferring flavoprotein + Propenoyl-CoA (R04432, EC 1.3.8.1). Catalysed by butyryl-CoA dehydrogenase: F0T03_01625.
- Propanoyl-CoA => Propenoyl-CoA. Propanoyl-CoA + Oxygen <=> Propenoyl-CoA + Hydrogen peroxide (R12356, EC 1.3.3.6). Catalysed by acyl-CoA oxidase: F0T03_12645.
- 2-Dehydro-3-deoxy-6-phospho-D-gluconate <=> D-Glyceraldehyde 3-phosphate + Pyruvate (R05605, EC 4.1.2.14). Catalysed by 2-dehydro-3-deoxyphosphogluconate aldolase / (4S)-4-hydroxy-2-oxoglutarate aldolase: F0T03_11715.
- Oxaloacetate => Phosphoenolpyruvate. ATP + Oxaloacetate <=> ADP + Phosphoenolpyruvate + CO2 (R00341, EC 4.1.1.49). Catalysed by phosphoenolpyruvate carboxykinase (ATP): pckA (F0T03_20755).
- (S)-Malate <=> Pyruvate + CO2. (S)-Malate + NADP+ <=> Pyruvate + CO2 + NADPH + H+ (R00216, EC 1.1.1.40). Catalysed by malate dehydrogenase (oxaloacetate-decarboxylating)(NADP+): F0T03_06230.
- D-Ribose 5-phosphate <=> 5-Phospho-alpha-D-ribose 1-diphosphate. ATP + D-Ribose 5-phosphate <=> AMP + 5-Phospho-alpha-D-ribose 1-diphosphate (R01049, EC 2.7.6.1). Catalysed by ribose-phosphate pyrophosphokinase: F0T03_11955.
- L-Glutamate => L-threo-3-Methylaspartate. L-threo-3-Methylaspartate <=> L-Glutamate (R00262, EC 5.4.99.1). Catalysed by methylaspartate mutase sigma subunit: F0T03_21030; methylaspartate mutase epsilon subunit: F0T03_21040.
- L-threo-3-Methylaspartate => Mesaconate. L-threo-3-Methylaspartate <=> Mesaconate + Ammonia (R03696, EC 4.3.1.2). Catalysed by methylaspartate ammonia-lyase: F0T03_21045.
- (Z)-But-2-ene-1,2,3-tricarboxylate <=> (2S,3R)-3-Hydroxybutane-1,2,3-tricarboxylate. (2S,3R)-3-Hydroxybutane-1,2,3-tricarboxylate <=> (Z)-But-2-ene-1,2,3-tricarboxylate + H2O (R04425, EC 4.2.1.99). Catalysed by aconitate hydratase 2 / 2-methylisocitrate dehydratase: acnB; aconitate hydratase A / 2-methylisocitrate dehydratase: acnA.
- Crotonoyl-CoA => Butanoyl-CoA. Butanoyl-CoA + NAD+ <=> Crotonoyl-CoA + NADH + H+ (R01171, EC 1.3.1.44). Catalysed by enoyl-[acyl-carrier protein] reductase / trans-2-enoyl-CoA reductase (NAD+): F0T03_21690.
- Butanoyl-CoA => Crotonoyl-CoA. Butanoyl-CoA + FAD <=> FADH2 + Crotonoyl-CoA (R01175, EC 1.3.3.6, 1.3.8.1). Catalysed by acyl-CoA oxidase: F0T03_12645; butyryl-CoA dehydrogenase: F0T03_01625.
- 2-Oxoglutarate => Succinyl-CoA. 2-Oxoglutarate + CoA + NAD+ <=> Succinyl-CoA + CO2 + NADH + H+ (R08549, EC 1.2.1.105). Catalysed by 2-oxoglutarate dehydrogenase E1 component: sucA; dihydrolipoyl dehydrogenase: F0T03_00645, lpdA; 2-oxoglutarate dehydrogenase E2 component (dihydrolipoamide succinyltransferase): odhB.
- alpha-D-Glucose 6-phosphate <=> beta-D-Fructose 6-phosphate (R02740, EC 5.3.1.9). Catalysed by glucose-6-phosphate isomerase: F0T03_19925.
- Formate => CO2. Formate + NAD+ <=> H+ + CO2 + NADH (R00519, EC 1.17.1.9). Catalysed by formate dehydrogenase major subunit: fdnG (F0T03_21480); formate dehydrogenase iron-sulfur subunit: fdxH (F0T03_21475); formate dehydrogenase subunit gamma: fdoI (F0T03_21470).
- D-Gluconic acid => 6-Phospho-D-gluconate. ATP + D-Gluconic acid <=> ADP + 6-Phospho-D-gluconate (R01737, EC 2.7.1.12). Catalysed by gluconokinase: F0T03_20910.
- Formaldehyde => Formate. S-Formylglutathione + H2O <=> Formate + Glutathione (R00527, EC 3.1.2.12). Catalysed by S-formylglutathione hydrolase: fghA (F0T03_14495).
- Formaldehyde => Formate. S-(Hydroxymethyl)glutathione + NAD+ <=> S-Formylglutathione + NADH + H+ (R06983, EC 1.1.1.284). Catalysed by S-(hydroxymethyl)glutathione dehydrogenase / alcohol dehydrogenase: F0T03_14490.

The pathway described above: Carbon metabolism - Yersinia canariae
KEGG pathway yca01200
Class: Pathway map

Carbon metabolism is the most basic aspect of life. This map presents an overall view of central carbon metabolism, where the number of carbons is shown for each compound denoted by a circle, excluding a cofactor (CoA, CoM, THF, or THMPT) that is replaced by an asterisk. The map contains carbon utilization pathways of glycolysis (map00010), pentose phosphate pathway (map00030), and citrate cycle (map00020), and six known carbon fixation pathways (map00710 and map00720) as well as some pathways of methane metabolism (map00680). The six carbon fixation pathways are: (1) reductive pentose phosphate cycle (Calvin cycle) in plants and cyanobacteria that perform oxygenic photosynthesis, (2) reductive citrate cycle in photosynthetic green sulfur bacteria and some chemolithoautotrophs, (3) 3-hydroxypropionate bi-cycle in photosynthetic green nonsulfur bacteria, two variants of 4-hydroxybutyrate pathways in Crenarchaeota called (4) hydroxypropionate-hydroxybutyrate cycle and (5) dicarboxylate-hydroxybutyrate cycle, and (6) reductive acetyl-CoA pathway in methanogenic bacteria.

## Modules complete in this genome
- Cysteine biosynthesis, serine => cysteine (M00021)
- Citrate cycle, first carbon oxidation, oxaloacetate => 2-oxoglutarate (M00010)
- Citrate cycle, second carbon oxidation, 2-oxoglutarate => oxaloacetate (M00011)
- Glyoxylate cycle (M00012)
- Glycolysis, core module involving three-carbon compounds (M00002)
- PRPP biosynthesis, ribose-5P => PRPP (M00005)
- Pentose phosphate pathway, oxidative phase, glucose-6P => ribulose-5P (M00006)
- Glycolysis (Embden-Meyerhof pathway), glucose => pyruvate (M00001)
- Pentose phosphate pathway, non-oxidative phase, fructose-6P => ribose-5P (M00007)
- Entner-Doudoroff pathway, glucose-6P => glyceraldehyde-3P + pyruvate (M00008)
- Citrate cycle (TCA cycle, Krebs cycle) (M00009)
- Glycine cleavage system (M00621)
- Phosphate acetyltransferase-acetate kinase pathway, acetyl-CoA => acetate (M00579)
- CAM (Crassulacean acid metabolism), dark (M00168)
- Pyruvate oxidation, pyruvate => acetyl-CoA (M00307)
